Cardiolipin Biosynthesis CL(a-13:0/i-15:0/21:0/a-25:0) (PW595457)

Organism: Bos taurus
Category: Metabolic
Propagated by homology from PW406518

Description:
Cardiolipin (CL) is an important component of the inner mitochondrial membrane where it constitutes about 20% of the total lipid composition. It is essential for the optimal function of numerous enzymes that are involved in mitochondrial energy metabolism (Wikipedia). Cardiolipin biosynthesis occurs mainly in the mitochondria, but there also exists an alternative synthesis route for CDP-diacylglycerol that takes place in the endoplasmic reticulum. This second route may supplement this pathway. All membrane-localized enzymes are coloured dark green in the image. First, dihydroxyacetone phosphate (or glycerone phosphate) from glycolysis is used by the cytosolic enzyme glycerol-3-phosphate dehydrogenase [NAD(+)] to synthesize sn-glycerol 3-phosphate. Second, the mitochondrial outer membrane enzyme glycerol-3-phosphate acyltransferase esterifies an acyl-group to the sn-1 position of sn-glycerol 3-phosphate to form 1-acyl-sn-glycerol 3-phosphate (lysophosphatidic acid or LPA). Third, the enzyme 1-acyl-sn-glycerol-3-phosphate acyltransferase converts LPA into phosphatidic acid (PA or 1,2-diacyl-sn-glycerol 3-phosphate) by esterifying an acyl-group to the sn-2 position of the glycerol backbone. PA is then transferred to the inner mitochondrial membrane to continue cardiolipin synthesis. Fourth, magnesium-dependent phosphatidate cytidylyltransferase catalyzes the conversion of PA into CDP-diacylglycerol. Fifth, CDP-diacylglycerol--glycerol-3-phosphate 3-phosphatidyltransferase synthesizes phosphatidylglycerophosphate (PGP). Sixth, phosphatidylglycerophosphatase and protein-tyrosine phosphatase dephosphorylates PGP to form phosphatidylglycerol (PG). Last, cardiolipin synthase catalyzes the synthesis of cardiolipin by transferring a phosphatidyl group from a second CDP-diacylglycerol to PG. It requires a divalent metal cation cofactor.

Proteins:
Glycerol-3-phosphate dehydrogenase [NAD(+)], cytoplasmic (GPD1, Q5EA88); Glycerol-3-phosphate dehydrogenase [NAD(+)], cytoplasmic (GPD1, Q2HJE6); Phosphatidate cytidylyltransferase 2 (CDS2, A0JNC1); CDP-diacylglycerol--glycerol-3-phosphate 3-phosphatidyltransferase, mitochondrial (PGS1, Q2KJ28); Glycerol-3-phosphate acyltransferase; 1-Acyl-sn-glycerol-3-phosphate acyltransferase epsilon; Phosphatidylglycerophosphatase and protein-tyrosine phosphatase 1; Cardiolipin synthase

Genes in the diagram:
GPAM, AGPAT4, PTPMT1, CRLS1

Metabolites:
Anteisotridecanoyl-CoA; CDP-DG(a-13:0/i-15:0); Coenzyme A; Cytidine monophosphate; Cytidine triphosphate; Dihydroxyacetone phosphate; Glycerol 3-phosphate; Hydrogen Ion; Isopentadecanoyl-CoA; LysoPA(a-13:0/0:0); NAD; NADH; PA(a-13:0/i-15:0); PG(16:0/16:0); PGP(a-13:0/i-15:0); Phosphate; Pyrophosphate; Water

Reactions among these elements:
1. Dihydroxyacetone phosphate + NADH => Glycerol 3-phosphate + NAD; catalysed by Glycerol-3-phosphate dehydrogenase [NAD(+)], cytoplasmic (GPD1)
2. Anteisotridecanoyl-CoA + Glycerol 3-phosphate => Coenzyme A + LysoPA(a-13:0/0:0); catalysed by Glycerol-3-phosphate acyltransferase
3. LysoPA(a-13:0/0:0) + Isopentadecanoyl-CoA => PA(a-13:0/i-15:0) + Coenzyme A; catalysed by 1-Acyl-sn-glycerol-3-phosphate acyltransferase epsilon
4. Cytidine triphosphate + PA(a-13:0/i-15:0) => Pyrophosphate + CDP-DG(a-13:0/i-15:0); catalysed by Phosphatidate cytidylyltransferase 2
5. CDP-DG(a-13:0/i-15:0) + Glycerol 3-phosphate => PGP(a-13:0/i-15:0) + Cytidine monophosphate; catalysed by CDP-diacylglycerol--glycerol-3-phosphate 3-phosphatidyltransferase, mitochondrial